One subsystem of KBase model GCF_000020725.1, a genome-scale metabolic model of Citrifermentans bemidjiense Bem: 6 reactions and 8 genes.
The model file names no subsystems; reactions are grouped by the subsystem or pathway that their identifiers have in BiGG, VMH, KEGG or MetaCyc, so a group may be only a fragment of its pathway.

- ATP + D-fructose-1-phosphate ⇌ ADP + H+ + D-fructose-1,6-bisphosphate in the cytosol. ATP:D-fructose-1-phosphate 6-phosphotransferase (EC 2.7.1.56), encoded by GBEM_RS16125. KEGG R02071.
- NADP + GDP-L-fucose ⇌ NADPH + H+ + GDP-4-dehydro-D-rhamnose in the cytosol. GDP-L-fucose:NADP+ 4-oxidoreductase (3,5-epimerizing) (EC 1.1.1.271), encoded by GBEM_RS05695 and GBEM_RS04305. KEGG R05692.
- D-mannose-6-phosphate ⇌ D-Mannose1-phosphate in the cytosol. D-Mannose 6-phosphate 1,6-phosphomutase (EC 5.4.2.8), encoded by GBEM_RS05690 and GBEM_RS07875 and GBEM_RS16995. KEGG R01818.
- GTP + D-Mannose1-phosphate ⇌ PPi + GDP-mannose in the cytosol. GTP:alpha-D-mannose-1-phosphate guanylyltransferase (EC 2.7.7.13), encoded by GBEM_RS16995. KEGG R00885.
- GDP-mannose → H2O + GDP-4-dehydro-D-rhamnose in the cytosol. GDP-mannose 4,6-hydro-lyase (GDP-4-dehydro-6-deoxy-D-mannose-forming) (EC 4.2.1.47), encoded by GBEM_RS05700. KEGG R00888.
- GDP + D-Mannose1-phosphate ⇌ Phosphate + GDP-mannose in the cytosol. GDP:D-mannose-1-phosphate guanylyltransferase (EC 2.7.7.22), encoded by GBEM_RS16675. KEGG R00883.

Genes: GBEM_RS05700, GBEM_RS16995, GBEM_RS16125, GBEM_RS16675, GBEM_RS05695, GBEM_RS04305, GBEM_RS05690, GBEM_RS07875

Subsystem: Fructose and mannose metabolism